SRR9275485.asm1 (Gibbons-Lab/2021_microbiome_course_data): Folate biosynthesis
Organism: an organism or community that the file does not name
5 reactions and 3 genes.
The model file names no subsystems; reactions are grouped by the subsystem or pathway that their identifiers have in BiGG, VMH, KEGG or MetaCyc, so a group may be only a fragment of its pathway.

reaction | equation | compartment | EC | gene rule | PMID
Dihydrofolate:NAD+ oxidoreductase | Folate + H+ + NADH → 7,8-Dihydrofolate + NAD+ | cytosol | 1.5.1.3 | k141_72_99 | -
Dihydroneopterin aldolase | Dihydroneopterin → 2 Amino 4 hydroxy 6 hydroxymethyl 7 8 dihydropteridine + Glycolaldehyde | cytosol | - | k141_135_357 | -
Dihydropteroate synthase | 2 Amino 4 hydroxy 6 hydroxymethyl 7 8 dihydropteridine + 4-Aminobenzoate → Dihydropteroate + H2O | cytosol | - | k141_114_55 | -
5,6,7,8-Tetrahydrofolate:NAD+ oxidoreductase | Folate + 2 H+ + 2 NADH → 2 NAD+ + 5,6,7,8-Tetrahydrofolate | cytosol | 1.5.1.3 | k141_72_99 | -
5,6,7,8-Tetrahydrofolate:NADP+ oxidoreductase | Folate + 2 H+ + 2 NADPH → 2 NADP+ + 5,6,7,8-Tetrahydrofolate | cytosol | 1.5.1.3 | k141_72_99 | -